One subsystem of AGORA2 Staphylococcus aureus subsp aureus 21232, a genome-scale metabolic model of Staphylococcus aureus subsp aureus 21232, version 2.01: 3 reactions and 3 genes.

reaction | equation | compartment | EC | gene rule | PMID
L-arabinitol:NADP oxidoreductase | L-arabinitol + NADP+ ⇌ L-arabinose + H+ + NADPH | cytosol | 1.1.1.21 | SA21232_RS08860 or SA21232_RS14910 | -
L-ribulose-5-phosphate 3-epimerase | L-Ribulose 5-phosphate ⇌ L-Xylulose 5-phosphate | cytosol | 5.1.3.22, 5.-.-.- | 904737.3.454_38.peg | -
UDPglucoseNAD+ oxidoreductase | H2O + 2 NAD+ + UDPglucose ⇌ 3 H+ + 2 NADH + UDP-D-glucuronate | cytosol | 1.1.1.22 | - | -

Subsystem: Pentose and glucuronate interconversions